Histidine metabolism - Pseudoalteromonas translucida TAC125
KEGG pathway pha00340
Organism: Pseudoalteromonas translucida TAC125 (Prokaryotes > Bacteria > other Gammaproteobacteria > Pseudoalteromonas)
Derived from the reference map by orthology, which does not show that the pathway is active here.
Class: Metabolism > Amino acid metabolism

Histidine biosynthesis, PRPP => histidine (module M00026, complete in this genome):
Step 1: 5-Phospho-alpha-D-ribose 1-diphosphate <=> 1-(5-Phospho-D-ribosyl)-ATP. 1-(5-Phospho-D-ribosyl)-ATP + Diphosphate <=> ATP + 5-Phospho-alpha-D-ribose 1-diphosphate (R01071, EC 2.4.2.17). Catalysed by ATP phosphoribosyltransferase: hisG (PSHAb0494).
Step 2: 1-(5-Phospho-D-ribosyl)-ATP => Phosphoribosyl-AMP. 1-(5-Phospho-D-ribosyl)-ATP + H2O <=> Phosphoribosyl-AMP + Diphosphate (R04035, EC 3.6.1.31). Catalysed by phosphoribosyl-AMP cyclohydrolase / phosphoribosyl-ATP pyrophosphohydrolase: hisI (PSHAb0482).
Step 3: Phosphoribosyl-AMP => 5-(5-Phospho-D-ribosylaminoformimino)-1-(5-phosphoribosyl)-imidazole-4-carboxamide. Phosphoribosyl-AMP + H2O <=> 5-(5-Phospho-D-ribosylaminoformimino)-1-(5-phosphoribosyl)-imidazole-4-carboxamide (R04037, EC 3.5.4.19). Catalysed by phosphoribosyl-AMP cyclohydrolase / phosphoribosyl-ATP pyrophosphohydrolase: hisI.
Step 4: 5-(5-Phospho-D-ribosylaminoformimino)-1-(5-phosphoribosyl)-imidazole-4-carboxamide <=> N-(5'-Phospho-D-1'-ribulosylformimino)-5-amino-1-(5''-phospho-D-ribosyl)-4-imidazolecarboxamide (R04640, EC 5.3.1.16). Catalysed by phosphoribosylformimino-5-aminoimidazole carboxamide ribotide isomerase: hisA (PSHAb0489).
Step 5: N-(5'-Phospho-D-1'-ribulosylformimino)-5-amino-1-(5''-phospho-D-ribosyl)-4-imidazolecarboxamide => D-erythro-1-(Imidazol-4-yl)glycerol 3-phosphate. N-(5'-Phospho-D-1'-ribulosylformimino)-5-amino-1-(5''-phospho-D-ribosyl)-4-imidazolecarboxamide + L-Glutamine <=> D-erythro-1-(Imidazol-4-yl)glycerol 3-phosphate + 1-(5'-Phosphoribosyl)-5-amino-4-imidazolecarboxamide + L-Glutamate (R04558, EC 4.3.2.10). Catalysed by imidazole glycerol-phosphate synthase subunit HisF: hisF (PSHAb0483); imidazole glycerol-phosphate synthase subunit HisH: hisH (PSHAb0490).
Step 6: D-erythro-1-(Imidazol-4-yl)glycerol 3-phosphate => 3-(Imidazol-4-yl)-2-oxopropyl phosphate. D-erythro-1-(Imidazol-4-yl)glycerol 3-phosphate <=> 3-(Imidazol-4-yl)-2-oxopropyl phosphate + H2O (R03457, EC 4.2.1.19). Catalysed by imidazoleglycerol-phosphate dehydratase / histidinol-phosphatase: hisB (PSHAb0491).
Step 7: 3-(Imidazol-4-yl)-2-oxopropyl phosphate <=> L-Histidinol phosphate. L-Histidinol phosphate + 2-Oxoglutarate <=> 3-(Imidazol-4-yl)-2-oxopropyl phosphate + L-Glutamate (R03243, EC 2.6.1.9). Catalysed by histidinol-phosphate aminotransferase: hisC (PSHAb0492).
Step 8: L-Histidinol phosphate => L-Histidinol. L-Histidinol phosphate + H2O <=> L-Histidinol + Orthophosphate (R03013, EC 3.1.3.15). Catalysed by imidazoleglycerol-phosphate dehydratase / histidinol-phosphatase: hisB.
Step 9: L-Histidinol => L-Histidinal. L-Histidinol + NAD+ <=> L-Histidinal + NADH + H+ (R03012, EC 1.1.1.23). Catalysed by histidinol dehydrogenase: hisD (PSHAb0493).
Step 10: L-Histidinal => L-Histidine. L-Histidinal + H2O + NAD+ <=> L-Histidine + NADH + H+ (R01163, EC 1.1.1.23). Catalysed by histidinol dehydrogenase: hisD.

Histidine degradation, histidine => N-formiminoglutamate => glutamate (module M00045, complete in this genome):
Step 1: L-Histidine => Urocanate. L-Histidine <=> Urocanate + Ammonia (R01168, EC 4.3.1.3). Catalysed by histidine ammonia-lyase: PSHAb0401, hutH (PSHAa2740).
Step 2: Urocanate => 4-Imidazolone-5-propanoate. 4-Imidazolone-5-propanoate <=> Urocanate + H2O (R02914, EC 4.2.1.49). Catalysed by urocanate hydratase: hutU (PSHAa2739).
Step 3: 4-Imidazolone-5-propanoate => N-Formimino-L-glutamate. 4-Imidazolone-5-propanoate + H2O <=> N-Formimino-L-glutamate (R02288, EC 3.5.2.7). Catalysed by imidazolonepropionase: hutI (PSHAa2737).
Step 4: N-Formimino-L-glutamate => N-Formyl-L-glutamate. Reaction R02286. No gene is listed for this step.
Step 5: N-Formyl-L-glutamate => L-Glutamate. Reaction R00525. No gene is listed for this step.
  Alternative to steps 4-5: N-Formimino-L-glutamate => L-Glutamate. N-Formimino-L-glutamate + H2O <=> L-Glutamate + Formamide (R02285, EC 3.5.3.8). Catalysed by formiminoglutamase: hutG (PSHAa2735).

Further reactions:
  L-Histidine => Hercynine. L-Histidine + 3 S-Adenosyl-L-methionine + H+ <=> Hercynine + 3 S-Adenosyl-L-homocysteine (R01169, EC 2.1.1.44). Catalysed by L-histidine Nalpha-methyltransferase: PSHAa1438.

Modules complete in this genome:
  Histidine biosynthesis, PRPP => histidine (M00026)
  Histidine degradation, histidine => N-formiminoglutamate => glutamate (M00045)
